MGYG000318321.gff (ParkinsonLab/ChickenGIT_modeling): L-lysine biosynthesis II
Organism: an organism or community that the file does not name
7 reactions and 6 genes.

- ATP + L-Aspartate <-> ADP + 4-Phospho-L-aspartate in the cytosol. ATP:L-aspartate 4-phosphotransferase (EC 2.7.2.4), encoded by MGYG000318321_4_80729_82030.
- Phosphate + NADP + L-Aspartate4-semialdehyde <-> H+ + NADPH + 4-Phospho-L-aspartate in the cytosol. L-Aspartate-4-semialdehyde:NADP+ oxidoreductase (phosphorylating) (EC 1.2.1.11), encoded by MGYG000318321_14_39044_40072.
- Pyruvate + L-Aspartate4-semialdehyde -> H+ + H2O + (2S,4S)-4-Hydroxy-2,3,4,5-tetrahydrodipicolinate in the cytosol. L-Aspartate-4-semialdehyde hydro-lyase (adding pyruvate and cyclizing) (EC 4.3.3.7, 4.2.1.52), encoded by MGYG000318321_14_40113_40994.
- H+ + NADH + (2S,4S)-4-Hydroxy-2,3,4,5-tetrahydrodipicolinate -> H2O + NAD + tetrahydrodipicolinate in the cytosol. 2,3,4,5-Tetrahydrodipicolinate:NAD+ oxidoreductase (EC 1.17.1.8, 1.3.1.26), encoded by MGYG000318321_14_41002_41751.
- H+ + NADPH + (2S,4S)-4-Hydroxy-2,3,4,5-tetrahydrodipicolinate -> H2O + NADP + tetrahydrodipicolinate in the cytosol. 2,3,4,5-Tetrahydrodipicolinate:NADP+ oxidoreductase (EC 1.17.1.8, 1.3.1.26), encoded by MGYG000318321_14_41002_41751.
- LL-2,6-Diaminopimelate <-> meso-2,6-Diaminopimelate in the cytosol. LL-2,6-Diaminoheptanedioate 2-epimerase (EC 5.1.1.7), encoded by MGYG000318321_9_47271_46447.
- H+ + meso-2,6-Diaminopimelate -> CO2 + L-Lysine in the cytosol. meso-2,6-diaminoheptanedioate carboxy-lyase (L-lysine-forming) (EC 4.1.1.20), encoded by MGYG000318321_15_37363_38661.

Genes: MGYG000318321_15_37363_38661, MGYG000318321_4_80729_82030, MGYG000318321_14_39044_40072, MGYG000318321_14_40113_40994, MGYG000318321_9_47271_46447, MGYG000318321_14_41002_41751